Metabolic pathways - Bradyrhizobium betae (part 3 of 10)
KEGG pathway bbet01100
Organism: Bradyrhizobium betae (Prokaryotes > Bacteria > Alphaproteobacteria > Bradyrhizobium)
Derived from the reference map by orthology, which does not show that the pathway is active here.

[Citrate cycle, second carbon oxidation, 2-oxoglutarate => oxaloacetate (module M00011, complete in this genome)]
5) Succinate <=> Fumarate. Quinone + Succinate <=> Hydroquinone + Fumarate (R02164, EC 1.3.5.1). Catalysed by succinate dehydrogenase flavoprotein subunit: F8237_16020; succinate dehydrogenase iron-sulfur subunit: F8237_02520, F8237_16015; succinate dehydrogenase cytochrome b subunit: sdhC (F8237_02525), sdhC (F8237_16030); succinate dehydrogenase membrane anchor subunit: sdhD (F8237_02530), sdhD (F8237_16025).
6) Fumarate <=> (S)-Malate. (S)-Malate <=> Fumarate + H2O (R01082, EC 4.2.1.2). Catalysed by fumarate hydratase, class I: F8237_27310; fumarate hydratase, class II: fumC (F8237_24180).
7) (S)-Malate <=> Oxaloacetate. (S)-Malate + NAD+ <=> Oxaloacetate + NADH + H+ (R00342, EC 1.1.1.37). Catalysed by malate dehydrogenase: mdh (F8237_16310).

[UDP-MurNAc biosynthesis, Fru-6P => UDP-MurNAc (module M00995, complete in this genome)]
1) D-Fructose 6-phosphate <=> D-Glucosamine 6-phosphate. L-Glutamine + D-Fructose 6-phosphate <=> L-Glutamate + D-Glucosamine 6-phosphate (R00768, EC 2.6.1.16). Catalysed by glutamine---fructose-6-phosphate transaminase (isomerizing): glmS (F8237_32340).
2) D-Glucosamine 6-phosphate <=> alpha-D-Glucosamine 1-phosphate. alpha-D-Glucosamine 1-phosphate <=> D-Glucosamine 6-phosphate (R02060, EC 5.4.2.10). Catalysed by phosphoglucosamine mutase: F8237_09690.
3) alpha-D-Glucosamine 1-phosphate <=> N-Acetyl-alpha-D-glucosamine 1-phosphate. Acetyl-CoA + alpha-D-Glucosamine 1-phosphate <=> CoA + N-Acetyl-alpha-D-glucosamine 1-phosphate (R05332, EC 2.3.1.157). Catalysed by bifunctional UDP-N-acetylglucosamine pyrophosphorylase / glucosamine-1-phosphate N-acetyltransferase: glmU (F8237_32330).
4) N-Acetyl-alpha-D-glucosamine 1-phosphate <=> UDP-N-acetyl-alpha-D-glucosamine. UTP + N-Acetyl-alpha-D-glucosamine 1-phosphate <=> Diphosphate + UDP-N-acetyl-alpha-D-glucosamine (R00416, EC 2.7.7.23). Catalysed by bifunctional UDP-N-acetylglucosamine pyrophosphorylase / glucosamine-1-phosphate N-acetyltransferase: glmU.
5) UDP-N-acetyl-alpha-D-glucosamine <=> UDP-N-acetyl-3-(1-carboxyvinyl)-D-glucosamine. Phosphoenolpyruvate + UDP-N-acetyl-alpha-D-glucosamine <=> UDP-N-acetyl-3-(1-carboxyvinyl)-D-glucosamine + Orthophosphate (R00660, EC 2.5.1.7). Catalysed by UDP-N-acetylglucosamine 1-carboxyvinyltransferase: murA (F8237_14480).
6) UDP-N-acetyl-3-(1-carboxyvinyl)-D-glucosamine <=> UDP-N-acetylmuramate. UDP-N-acetylmuramate + NAD+ <=> UDP-N-acetyl-3-(1-carboxyvinyl)-D-glucosamine + NADH + H+ (R03191, EC 1.3.1.98). Catalysed by UDP-N-acetylmuramate dehydrogenase: murB (F8237_23750). Alternatively: UDP-N-acetylmuramate + NADP+ <=> UDP-N-acetyl-3-(1-carboxyvinyl)-D-glucosamine + NADPH + H+ (R03192, EC 1.3.1.98). Catalysed by UDP-N-acetylmuramate dehydrogenase: murB.

[Tryptophan biosynthesis, chorismate => tryptophan (module M00023, complete in this genome)]
1) Chorismate <=> Anthranilate. Chorismate + Ammonia <=> Anthranilate + Pyruvate + H2O (R00985, EC 4.1.3.27). Catalysed by anthranilate synthase: F8237_07445. Alternatively: Chorismate + L-Glutamine <=> Anthranilate + Pyruvate + L-Glutamate (R00986, EC 4.1.3.27). Catalysed by anthranilate synthase: F8237_07445.
2) Anthranilate <=> N-(5-Phospho-D-ribosyl)anthranilate. N-(5-Phospho-D-ribosyl)anthranilate + Diphosphate <=> Anthranilate + 5-Phospho-alpha-D-ribose 1-diphosphate (R01073, EC 2.4.2.18). Catalysed by anthranilate phosphoribosyltransferase: trpD (F8237_31605).
3) N-(5-Phospho-D-ribosyl)anthranilate <=> 1-(2-Carboxyphenylamino)-1-deoxy-D-ribulose 5-phosphate (R03509, EC 5.3.1.24). Catalysed by phosphoribosylanthranilate isomerase: F8237_14880.
4) 1-(2-Carboxyphenylamino)-1-deoxy-D-ribulose 5-phosphate <=> Indoleglycerol phosphate. 1-(2-Carboxyphenylamino)-1-deoxy-D-ribulose 5-phosphate <=> Indoleglycerol phosphate + CO2 + H2O (R03508, EC 4.1.1.48). Catalysed by indole-3-glycerol phosphate synthase: trpC (F8237_31600).
5) Indoleglycerol phosphate <=> L-Tryptophan. L-Serine + Indoleglycerol phosphate <=> L-Tryptophan + D-Glyceraldehyde 3-phosphate + H2O (R02722, EC 4.2.1.20). Catalysed by tryptophan synthase alpha chain: F8237_14870; tryptophan synthase beta chain: trpB (F8237_14875).

[Ornithine biosynthesis, glutamate => ornithine (module M00028, complete in this genome)]
1) L-Glutamate <=> N-Acetyl-L-glutamate. Acetyl-CoA + L-Glutamate <=> CoA + N-Acetyl-L-glutamate (R00259, EC 2.3.1.1). Catalysed by glutamate N-acetyltransferase / amino-acid N-acetyltransferase: argJ (F8237_17290).
2) N-Acetyl-L-glutamate <=> N-Acetyl-L-glutamate 5-phosphate. ATP + N-Acetyl-L-glutamate <=> ADP + N-Acetyl-L-glutamate 5-phosphate (R02649, EC 2.7.2.8). Catalysed by acetylglutamate kinase: argB (F8237_12435).
3) N-Acetyl-L-glutamate 5-phosphate <=> N-Acetyl-L-glutamate 5-semialdehyde. N-Acetyl-L-glutamate 5-semialdehyde + Orthophosphate + NADP+ <=> N-Acetyl-L-glutamate 5-phosphate + NADPH + H+ (R03443, EC 1.2.1.38). Catalysed by N-acetyl-gamma-glutamyl-phosphate reductase: F8237_34255.
4) N-Acetyl-L-glutamate 5-semialdehyde <=> N-Acetylornithine. N-Acetylornithine + 2-Oxoglutarate <=> N-Acetyl-L-glutamate 5-semialdehyde + L-Glutamate (R02283, EC 2.6.1.11). Catalysed by acetylornithine/N-succinyldiaminopimelate aminotransferase: F8237_12930, F8237_32435.
5) N-Acetylornithine <=> L-Ornithine. N-Acetylornithine + H2O <=> Acetate + L-Ornithine (R00669, EC 3.5.1.16). Catalysed by acetylornithine deacetylase: F8237_00865, argE (F8237_29215). Alternatively: N-Acetylornithine + L-Glutamate <=> L-Ornithine + N-Acetyl-L-glutamate (R02282, EC 2.3.1.35). Catalysed by glutamate N-acetyltransferase / amino-acid N-acetyltransferase: argJ.

[Glyoxylate cycle (module M00012, complete in this genome)]
1) Acetyl-CoA + Oxaloacetate <=> Citrate. Citrate + CoA <=> Acetyl-CoA + H2O + Oxaloacetate (R00351, EC 2.3.3.1). Catalysed by citrate synthase: F8237_17370, F8237_17375, gltA (F8237_31515).
2) Citrate <=> cis-Aconitate. Citrate <=> cis-Aconitate + H2O (R01325, EC 4.2.1.3). Catalysed by aconitate hydratase: acnA (F8237_16260).
3) cis-Aconitate <=> Isocitrate. Isocitrate <=> cis-Aconitate + H2O (R01900, EC 4.2.1.3). Catalysed by aconitate hydratase: acnA.
4) Isocitrate <=> Glyoxylate. Isocitrate <=> Succinate + Glyoxylate (R00479, EC 4.1.3.1). Catalysed by isocitrate/methylisocitrate lyase: F8237_07660.
5) Acetyl-CoA + Glyoxylate <=> (S)-Malate. (S)-Malate + CoA <=> Acetyl-CoA + H2O + Glyoxylate (R00472, EC 2.3.3.9). Catalysed by malate synthase: F8237_20100.
6) (S)-Malate <=> Oxaloacetate. Reaction R00342 (mdh), as in step 7 of module M00011.

[Threonine biosynthesis, aspartate => homoserine => threonine (module M00018, complete in this genome)]
1) L-Aspartate <=> 4-Phospho-L-aspartate. Reaction R00480 (F8237_17240), as in step 1 of module M00016.
2) 4-Phospho-L-aspartate <=> L-Aspartate 4-semialdehyde. Reaction R02291 (F8237_16085, F8237_32150), as in step 2 of module M00016.
3) L-Aspartate 4-semialdehyde <=> L-Homoserine. L-Homoserine + NAD+ <=> L-Aspartate 4-semialdehyde + NADH + H+ (R01773, EC 1.1.1.3). Catalysed by homoserine dehydrogenase: F8237_34225. Alternatively: L-Homoserine + NADP+ <=> L-Aspartate 4-semialdehyde + NADPH + H+ (R01775, EC 1.1.1.3). Catalysed by homoserine dehydrogenase: F8237_34225.
4) L-Homoserine <=> O-Phospho-L-homoserine. ATP + L-Homoserine <=> ADP + O-Phospho-L-homoserine (R01771, EC 2.7.1.39). Catalysed by homoserine kinase type II: F8237_11795.
5) O-Phospho-L-homoserine <=> L-Threonine. O-Phospho-L-homoserine + H2O <=> L-Threonine + Orthophosphate (R01466, EC 4.2.3.1). Catalysed by threonine synthase: F8237_08960, F8237_18930, F8237_31765.

[Lycopene biosynthesis, geranylgeranyl-PP => lycopene (module M00097, complete in this genome)]
1) Geranylgeranyl diphosphate <=> Prephytoene diphosphate. 2 Geranylgeranyl diphosphate <=> Diphosphate + Prephytoene diphosphate (R02065, EC 2.5.1.32). Catalysed by 15-cis-phytoene synthase: F8237_24640, F8237_31960.
2) Prephytoene diphosphate <=> 15-cis-Phytoene. Prephytoene diphosphate <=> Diphosphate + 15-cis-Phytoene (R04218, EC 2.5.1.32). Catalysed by 15-cis-phytoene synthase: F8237_24640, F8237_31960.
3) 15-cis-Phytoene <=> 15,9'-dicis-Phytofluene. Reaction R09653. No gene is listed for this step.
4) 15,9'-dicis-Phytofluene <=> 9,15,9'-tricis-zeta-Carotene. Reaction R09654. No gene is listed for this step.
5) 9,15,9'-tricis-zeta-Carotene <=> 9,9'-dicis-zeta-Carotene. Reaction R09655. No gene is listed for this step.
6) 9,9'-dicis-zeta-Carotene <=> 7,9,9'-tricis-Neurosporene. Reaction R09656. No gene is listed for this step.
7) 7,9,9'-tricis-Neurosporene <=> 7,9,7',9'-tetracis-Lycopene. Reaction R09658. No gene is listed for this step.
8) 7,9,7',9'-tetracis-Lycopene <=> Lycopene. Reaction R07512. No gene is listed for this step.
9) From the product of step 2: 15-cis-Phytoene <=> all-trans-Phytofluene. 15-cis-Phytoene + Acceptor <=> all-trans-Phytofluene + Reduced acceptor (R09692, EC 1.3.99.28, 1.3.99.29, 1.3.99.31). Catalysed by phytoene desaturase: F8237_24635.
10) all-trans-Phytofluene <=> all-trans-zeta-Carotene. all-trans-Phytofluene + Acceptor <=> all-trans-zeta-Carotene + Reduced acceptor (R04787, EC 1.3.99.28, 1.3.99.29, 1.3.99.31). Catalysed by phytoene desaturase: F8237_24635.
11) all-trans-zeta-Carotene <=> all-trans-Neurosporene. all-trans-zeta-Carotene + Reduced acceptor + Oxygen <=> all-trans-Neurosporene + 2 H2O + Acceptor (R04798, EC 1.3.99.26, 1.3.99.28, 1.3.99.31). Catalysed by phytoene desaturase: F8237_24635.
12) all-trans-Neurosporene <=> Lycopene. all-trans-Neurosporene + Reduced acceptor + Oxygen <=> Lycopene + Acceptor + 2 H2O (R04800, EC 1.3.99.26, 1.3.99.31). Catalysed by phytoene desaturase: F8237_24635.

[Denitrification, nitrate => nitrogen (module M00529, complete in this genome)]
1) Nitrate <=> Nitrite. Nitrite + Acceptor + H2O <=> Nitrate + Reduced acceptor (R00798, EC 1.7.99.-). Catalysed by assimilatory nitrate reductase catalytic subunit: F8237_05945; nitrate reductase (cytochrome): napA (F8237_21245); nitrate reductase (cytochrome), electron transfer subunit: F8237_21240.
Alternative to step 1: Nitrate <=> Nitrite. 2 Ferrocytochrome + Nitrate <=> 2 Ferricytochrome + Nitrite + H2O (R03071, EC 1.9.6.1). Catalysed by nitrate reductase (cytochrome): napA.
2) Nitrite <=> Nitric oxide. Nitric oxide + H2O + Ferricytochrome c <=> Nitrite + Ferrocytochrome c + H+ (R00783, EC 1.7.2.1). Catalysed by nitrite reductase (NO-forming): nirK (F8237_02480), nirK (F8237_21025), nirK (F8237_21545). Alternatively: Nitric oxide + H2O + Oxidized azurin <=> Nitrite + Reduced azurin + H+ (R00785, EC 1.7.2.1). Catalysed by nitrite reductase (NO-forming): nirK.
3) Nitric oxide <=> Nitrous oxide. 2 Nitric oxide + 2 Ferrocytochrome c + 2 H+ <=> Nitrous oxide + 2 Ferricytochrome c + H2O (R00294, EC 1.7.2.5). Catalysed by nitric oxide reductase subunit C: F8237_03985; nitric oxide reductase subunit B: F8237_03980.
4) Nitrous oxide <=> Nitrogen. Nitrogen + 2 Ferricytochrome c + H2O <=> Nitrous oxide + 2 Ferrocytochrome c + 2 H+ (R02804, EC 1.7.2.4). Catalysed by nitrous-oxide reductase: nosZ (F8237_21705), nosZ (F8237_33270).

[Trehalose biosynthesis, D-glucose-1P => trehalose (module M00565, complete in this genome)]
1) D-Glucose 1-phosphate <=> ADP-glucose. ATP + D-Glucose 1-phosphate <=> Diphosphate + ADP-glucose (R00948, EC 2.7.7.27). Catalysed by glucose-1-phosphate adenylyltransferase: glgC (F8237_24460).
2) ADP-glucose <=> Amylose. ADP-glucose + Amylose <=> ADP + Amylose (R02421, EC 2.4.1.21). Catalysed by starch synthase: glgA (F8237_06085), F8237_24455.
3) Amylose <=> Starch (R02110, EC 2.4.1.18). Catalysed by 1,4-alpha-glucan branching enzyme: glgB (F8237_22905).
4) Starch <=> Maltodextrin. Starch + n H2O <=> (n+1) Maltodextrin (R11261, EC 3.2.1.68). Catalysed by isoamylase: glgX (F8237_05320), glgX (F8237_22900).
5) Maltodextrin <=> 1-alpha-D-[(1->4)-alpha-D-Glucosyl](n-1)-alpha-D-glucopyranoside (R01824, EC 5.4.99.15). Catalysed by (1->4)-alpha-D-glucan 1-alpha-D-glucosylmutase: treY (F8237_22890).
6) 1-alpha-D-[(1->4)-alpha-D-Glucosyl](n-1)-alpha-D-glucopyranoside <=> alpha,alpha-Trehalose. 1-alpha-D-[(1->4)-alpha-D-Glucosyl](n-1)-alpha-D-glucopyranoside + H2O <=> alpha,alpha-Trehalose + Maltodextrin (R11256, EC 3.2.1.141). Catalysed by maltooligosyltrehalose trehalohydrolase: treZ (F8237_22895).

[Adenine ribonucleotide degradation, AMP => Urate (module M00958, complete in this genome)]
1) AMP <=> IMP. Reaction R00181. No gene is listed for this step.
2) IMP <=> Inosine. IMP + H2O <=> Inosine + Orthophosphate (R01126, EC 3.1.3.5). Catalysed by 5'-nucleotidase: F8237_06565; 5'/3'-nucleotidase: surE (F8237_31915).
3) From the substrate of step 1: AMP <=> Adenosine. AMP + H2O <=> Adenosine + Orthophosphate (R00183, EC 3.1.3.5). Catalysed by 5'-nucleotidase: F8237_06565; 5'/3'-nucleotidase: surE.
4) Adenosine <=> Inosine. Adenosine + H2O <=> Inosine + Ammonia (R01560, EC 3.5.4.4). Catalysed by purine-nucleoside/S-methyl-5'-thioadenosine phosphorylase / adenosine deaminase: pgeF (F8237_09915).
5) Inosine <=> Hypoxanthine. Inosine + Orthophosphate <=> Hypoxanthine + alpha-D-Ribose 1-phosphate (R01863, EC 2.4.2.1). Catalysed by purine-nucleoside/S-methyl-5'-thioadenosine phosphorylase / adenosine deaminase: pgeF.
6) Hypoxanthine <=> Xanthine. Hypoxanthine + NAD+ + H2O <=> Xanthine + NADH + H+ (R01768, EC 1.17.1.4). Catalysed by xanthine dehydrogenase YagR molybdenum-binding subunit: F8237_08675; xanthine dehydrogenase YagS FAD-binding subunit: F8237_08680; xanthine dehydrogenase YagT iron-sulfur-binding subunit: F8237_08685.
7) Xanthine <=> Urate. Xanthine + NAD+ + H2O <=> Urate + NADH + H+ (R02103, EC 1.17.1.4). Catalysed by xanthine dehydrogenase YagR molybdenum-binding subunit: F8237_08675; xanthine dehydrogenase YagS FAD-binding subunit: F8237_08680; xanthine dehydrogenase YagT iron-sulfur-binding subunit: F8237_08685.

[Spirilloxanthin biosynthesis, bacteria, lycopene => spirilloxanthin (module M01039, complete in this genome)]
1) Lycopene <=> 1-Hydroxy-1,2-dihydrolycopene. Lycopene + H2O <=> 1-Hydroxy-1,2-dihydrolycopene (R07519, EC 4.2.1.131). Catalysed by carotenoid 1,2-hydratase: F8237_24650.
2) 1-Hydroxy-1,2-dihydrolycopene <=> 3,4-Dehydrorhodopin. 1-Hydroxy-1,2-dihydrolycopene + Acceptor <=> 3,4-Dehydrorhodopin + Reduced acceptor (R07520, EC 1.3.99.27). Catalysed by 1-hydroxycarotenoid 3,4-desaturase: crtI (F8237_24655).
3) 3,4-Dehydrorhodopin <=> Anhydrorhodovibrin. 3,4-Dehydrorhodopin + S-Adenosyl-L-methionine <=> Anhydrorhodovibrin + S-Adenosyl-L-homocysteine (R07521, EC 2.1.1.210). Catalysed by demethylspheroidene O-methyltransferase: F8237_24665.
4) Anhydrorhodovibrin <=> Rhodovibrin. Anhydrorhodovibrin + H2O <=> Rhodovibrin (R07522, EC 4.2.1.131). Catalysed by carotenoid 1,2-hydratase: F8237_24650.
5) Rhodovibrin <=> Hydroxyspirilloxanthin (R07523, EC 1.3.99.27). Catalysed by 1-hydroxycarotenoid 3,4-desaturase: crtI.
6) Hydroxyspirilloxanthin <=> Spirilloxanthin. Hydroxyspirilloxanthin + S-Adenosyl-L-methionine <=> Spirilloxanthin + S-Adenosyl-L-homocysteine (R07524, EC 2.1.1.210). Catalysed by demethylspheroidene O-methyltransferase: F8237_24665.

[Guanine ribonucleotide biosynthesis, IMP => GDP,GTP (module M00050, complete in this genome)]
1) IMP <=> Xanthosine 5'-phosphate. IMP + NAD+ + H2O <=> Xanthosine 5'-phosphate + NADH + H+ (R01130, EC 1.1.1.205). Catalysed by IMP dehydrogenase: guaB (F8237_01645).
2) Xanthosine 5'-phosphate <=> GMP. ATP + Xanthosine 5'-phosphate + Ammonia <=> AMP + Diphosphate + GMP (R01230, EC 6.3.5.2). Catalysed by GMP synthase (glutamine-hydrolysing): F8237_15845. Alternatively: ATP + Xanthosine 5'-phosphate + L-Glutamine + H2O <=> AMP + Diphosphate + GMP + L-Glutamate (R01231, EC 6.3.5.2). Catalysed by GMP synthase (glutamine-hydrolysing): F8237_15845.
3) GMP <=> GDP. ATP + GMP <=> ADP + GDP (R00332, EC 2.7.4.8). Catalysed by guanylate kinase: F8237_01165.
4) GDP <=> GTP. ATP + GDP <=> ADP + GTP (R00330, EC 2.7.4.6). Catalysed by nucleoside-diphosphate kinase: F8237_01070.

[Pyrimidine ribonucleotide biosynthesis, UMP => UDP/UTP,CDP/CTP (module M00052, complete in this genome)]
1) UMP <=> UDP. ATP + UMP <=> ADP + UDP (R00158, EC 2.7.4.22). Catalysed by uridylate kinase: F8237_31450.
2) UDP <=> UTP. ATP + UDP <=> ADP + UTP (R00156, EC 2.7.4.6). Catalysed by nucleoside-diphosphate kinase: F8237_01070.
3) UTP <=> CTP. ATP + UTP + Ammonia <=> ADP + Orthophosphate + CTP (R00571, EC 6.3.4.2). Catalysed by CTP synthase: F8237_31625. Alternatively: ATP + UTP + L-Glutamine + H2O <=> ADP + Orthophosphate + CTP + L-Glutamate (R00573, EC 6.3.4.2). Catalysed by CTP synthase: F8237_31625.
4) CTP <=> CDP. ATP + CDP <=> ADP + CTP (R00570, EC 2.7.4.6). Catalysed by nucleoside-diphosphate kinase: F8237_01070.

[Coenzyme A biosynthesis, pantothenate => CoA (module M00120, complete in this genome)]
1) Pantothenate <=> D-4'-Phosphopantothenate. ATP + Pantothenate <=> ADP + D-4'-Phosphopantothenate (R03018, EC 2.7.1.33). Catalysed by type I pantothenate kinase: F8237_15340.
2) D-4'-Phosphopantothenate <=> (R)-4'-Phosphopantothenoyl-L-cysteine. CTP + D-4'-Phosphopantothenate + L-Cysteine <=> CMP + Diphosphate + (R)-4'-Phosphopantothenoyl-L-cysteine (R04231, EC 6.3.2.5). Catalysed by phosphopantothenoylcysteine decarboxylase / phosphopantothenate---cysteine ligase: coaBC (F8237_14805).
3) (R)-4'-Phosphopantothenoyl-L-cysteine <=> Pantetheine 4'-phosphate. (R)-4'-Phosphopantothenoyl-L-cysteine <=> Pantetheine 4'-phosphate + CO2 (R03269, EC 4.1.1.36). Catalysed by phosphopantothenoylcysteine decarboxylase / phosphopantothenate---cysteine ligase: coaBC.
4) Pantetheine 4'-phosphate <=> Dephospho-CoA. ATP + Pantetheine 4'-phosphate <=> Diphosphate + Dephospho-CoA (R03035, EC 2.7.7.3). Catalysed by pantetheine-phosphate adenylyltransferase: coaD (F8237_32125).
5) Dephospho-CoA <=> CoA. ATP + Dephospho-CoA <=> ADP + CoA (R00130, EC 2.7.1.24). Catalysed by dephospho-CoA kinase: F8237_15420.

[Galactonate degradation, De Ley-Doudoroff pathway, galactonate => glycerate-3P (module M00552, complete in this genome)]
1) D-Galactonate <=> 2-Dehydro-3-deoxy-D-galactonate. D-Galactonate <=> 2-Dehydro-3-deoxy-D-galactonate + H2O (R03033, EC 4.2.1.6). Catalysed by galactonate dehydratase: F8237_29940.
2) 2-Dehydro-3-deoxy-D-galactonate <=> 2-Dehydro-3-deoxy-6-phospho-D-galactonate. ATP + 2-Dehydro-3-deoxy-D-galactonate <=> ADP + 2-Dehydro-3-deoxy-6-phospho-D-galactonate (R03387, EC 2.7.1.58). Catalysed by 2-dehydro-3-deoxygalactonokinase: F8237_09240.
3) 2-Dehydro-3-deoxy-6-phospho-D-galactonate <=> D-Glyceraldehyde 3-phosphate. 2-Dehydro-3-deoxy-6-phospho-D-galactonate <=> Pyruvate + D-Glyceraldehyde 3-phosphate (R01064, EC 4.1.2.21). Catalysed by 2-dehydro-3-deoxyphosphogalactonate aldolase: F8237_09235.
4) D-Glyceraldehyde 3-phosphate <=> 3-Phospho-D-glyceroyl phosphate. Reaction R01061 (gap), as in step 3 of module M00165.
5) 3-Phospho-D-glyceroyl phosphate <=> 3-Phospho-D-glycerate. Reaction R01512 (F8237_20380), as in step 2 of module M00165.

[Molybdenum cofactor biosynthesis, GTP => molybdenum cofactor (module M00880, complete in this genome)]
1) GTP <=> (8S)-3',8-Cyclo-7,8-dihydroguanosine 5'-triphosphate. GTP + S-Adenosyl-L-methionine + Reduced acceptor <=> (8S)-3',8-Cyclo-7,8-dihydroguanosine 5'-triphosphate + 5'-Deoxyadenosine + L-Methionine + Acceptor (R09394, EC 4.1.99.22). Catalysed by GTP 3',8-cyclase: moaA (F8237_03520).
2) (8S)-3',8-Cyclo-7,8-dihydroguanosine 5'-triphosphate <=> Precursor Z. (8S)-3',8-Cyclo-7,8-dihydroguanosine 5'-triphosphate + H2O <=> Precursor Z + Diphosphate (R11372, EC 4.6.1.17). Catalysed by cyclic pyranopterin monophosphate synthase: moaC (F8237_31595).
3) Precursor Z <=> Molybdopterin. Precursor Z + 2 Thiocarboxy-[sulfur-carrier protein] <=> Molybdopterin + 2 Sulfur-carrier protein (R09395, EC 2.8.1.12). Catalysed by molybdopterin synthase catalytic subunit: F8237_10090.
4) Molybdopterin <=> Adenylated molybdopterin. ATP + Molybdopterin <=> Diphosphate + Adenylated molybdopterin (R09726, EC 2.7.7.75). Catalysed by molybdopterin adenylyltransferase: moaB (F8237_07325).
5) Adenylated molybdopterin <=> Molybdoenzyme molybdenum cofactor. Adenylated molybdopterin + Molybdate <=> Molybdoenzyme molybdenum cofactor + AMP + H2O (R09735, EC 2.10.1.1). Catalysed by molybdopterin molybdotransferase: F8237_08355, F8237_08380, F8237_08385, F8237_31565.

[GDP-D-Rha4N biosynthesis, Fru-6P => GDP-D-Rha4N (module M01006, complete in this genome)]
1) D-Fructose 6-phosphate <=> D-Mannose 6-phosphate. D-Mannose 6-phosphate <=> D-Fructose 6-phosphate (R00772, EC 5.3.1.8). Catalysed by mannose-1-phosphate guanylyltransferase / mannose-6-phosphate isomerase: F8237_26770.
2) D-Mannose 6-phosphate <=> D-Mannose 1-phosphate (R01818, EC 5.4.2.8). Catalysed by phosphomannomutase / phosphoglucomutase: F8237_12595.
3) D-Mannose 1-phosphate <=> GDP-mannose. GTP + D-Mannose 1-phosphate <=> Diphosphate + GDP-mannose (R00885, EC 2.7.7.13). Catalysed by mannose-1-phosphate guanylyltransferase / mannose-6-phosphate isomerase: F8237_26770.
4) GDP-mannose <=> GDP-4-dehydro-6-deoxy-D-mannose. GDP-mannose <=> GDP-4-dehydro-6-deoxy-D-mannose + H2O (R00888, EC 4.2.1.47). Catalysed by GDPmannose 4,6-dehydratase: gmd (F8237_26445), gmd (F8237_29030).
5) GDP-4-dehydro-6-deoxy-D-mannose <=> GDP-4-amino-4,6-dideoxy-alpha-D-mannose. GDP-4-amino-4,6-dideoxy-alpha-D-mannose + 2-Oxoglutarate <=> GDP-4-dehydro-6-deoxy-D-mannose + L-Glutamate (R10460, EC 2.6.1.102). Catalysed by perosamine synthetase: F8237_26375.

[Adenine ribonucleotide biosynthesis, IMP => ADP,ATP (module M00049, complete in this genome)]
1) IMP <=> N6-(1,2-Dicarboxyethyl)-AMP. GTP + IMP + L-Aspartate <=> GDP + Orthophosphate + N6-(1,2-Dicarboxyethyl)-AMP (R01135, EC 6.3.4.4). Catalysed by adenylosuccinate synthase: F8237_21175.
2) N6-(1,2-Dicarboxyethyl)-AMP <=> AMP. N6-(1,2-Dicarboxyethyl)-AMP <=> Fumarate + AMP (R01083, EC 4.3.2.2). Catalysed by adenylosuccinate lyase: F8237_27825.
3) AMP <=> ADP. ATP + AMP <=> 2 ADP (R00127, EC 2.7.4.3). Catalysed by adenylate kinase: F8237_29455.
4) ADP <=> ATP. ATP + NDP <=> ADP + Nucleoside triphosphate (R00331, EC 2.7.4.6). Catalysed by nucleoside-diphosphate kinase: F8237_01070.

[Assimilatory sulfate reduction, sulfate => H2S (module M00176, complete in this genome)]
1) Sulfate <=> Adenylyl sulfate. ATP + Sulfate <=> Diphosphate + Adenylyl sulfate (R00529, EC 2.7.7.4). Catalysed by bifunctional enzyme CysN/CysC: cysC (F8237_20105); sulfate adenylyltransferase subunit 2: cysD (F8237_18165), F8237_20110.
2) Adenylyl sulfate <=> 3'-Phosphoadenylyl sulfate. ATP + Adenylyl sulfate <=> ADP + 3'-Phosphoadenylyl sulfate (R00509, EC 2.7.1.25). Catalysed by bifunctional enzyme CysN/CysC: cysC.
3) 3'-Phosphoadenylyl sulfate <=> Sulfite. Thioredoxin + 3'-Phosphoadenylyl sulfate <=> Thioredoxin disulfide + Sulfite + Adenosine 3',5'-bisphosphate (R02021, EC 1.8.4.8). Catalysed by phosphoadenosine phosphosulfate reductase: F8237_20135.
4) Sulfite <=> Hydrogen sulfide. Hydrogen sulfide + 3 NADP+ + 3 H2O <=> Sulfite + 3 NADPH + 3 H+ (R00858, EC 1.8.1.2). Catalysed by sulfite reductase (NADPH) flavoprotein alpha-component: F8237_32470; sulfite reductase (NADPH) hemoprotein beta-component: F8237_20125.

[Glycine cleavage system (module M00621, complete in this genome)]
1) Glycine + Lipoylprotein <=> [Protein]-S8-aminomethyldihydrolipoyllysine + CO2 (R03425, EC 1.4.4.2). Catalysed by glycine cleavage system P protein (glycine dehydrogenase): gcvP (F8237_27535).
2) [Protein]-S8-aminomethyldihydrolipoyllysine + Tetrahydrofolate <=> Dihydrolipoylprotein + 5,10-Methylenetetrahydrofolate + Ammonia (R04125, EC 2.1.2.10). Catalysed by glycine cleavage system T protein (aminomethyltransferase): gcvT (F8237_27545).
3) Dihydrolipoylprotein <=> Lipoylprotein. Dihydrolipoylprotein + NAD+ <=> Lipoylprotein + NADH + H+ (R03815, EC 1.8.1.4). Catalysed by dihydrolipoyl dehydrogenase: F8237_16345, lpdA.
4) From the substrate of step 2: Glycine + Tetrahydrofolate <=> Ammonia + 5,10-Methylenetetrahydrofolate. Glycine + Tetrahydrofolate + NAD+ <=> 5,10-Methylenetetrahydrofolate + Ammonia + CO2 + NADH + H+ (R01221, EC 1.4.1.27). Catalysed by glycine cleavage system P protein (glycine dehydrogenase): gcvP; dihydrolipoyl dehydrogenase: F8237_16345, lpdA; glycine cleavage system T protein (aminomethyltransferase): gcvT; glycine cleavage system H protein: gcvH (F8237_27540).

[Assimilatory nitrate reduction, nitrate => ammonia (module M00531, complete in this genome)]
1) Nitrate <=> Nitrite. Reaction R00798 (F8237_05945, napA, F8237_21240), as in step 1 of module M00529.
2) Nitrite <=> Ammonia. Ammonia + 2 H2O + 6 Oxidized ferredoxin <=> Nitrite + 6 Reduced ferredoxin + 6 H+ (R00790, EC 1.7.7.1). Catalysed by ferredoxin-nitrite reductase: F8237_32465. Alternatively: Ammonia + 3 NAD+ + 2 H2O <=> Nitrite + 3 NADH + 3 H+ (R00787, EC 1.7.1.4). Catalysed by nitrite reductase [NAD(P)H] large subunit: F8237_05950. Alternatively: Ammonia + 3 NADP+ + 2 H2O <=> Nitrite + 3 NADPH + 3 H+ (R00789, EC 1.7.1.4). Catalysed by nitrite reductase [NAD(P)H] large subunit: F8237_05950.

[Catechol ortho-cleavage, catechol => 3-oxoadipate (module M00568, complete in this genome)]
1) Catechol <=> cis,cis-Muconate. Catechol + Oxygen <=> cis,cis-Muconate (R00817, EC 1.13.11.1). Catalysed by catechol 1,2-dioxygenase: F8237_17730.
2) cis,cis-Muconate <=> (S)-5-Oxo-2,5-dihydrofuran-2-acetate (R06989, EC 5.5.1.1). Catalysed by muconate cycloisomerase: F8237_12550, F8237_17720.
3) (S)-5-Oxo-2,5-dihydrofuran-2-acetate <=> 2-Oxo-2,3-dihydrofuran-5-acetate (R06990, EC 5.3.3.4). Catalysed by muconolactone D-isomerase: catC (F8237_17725).
4) 2-Oxo-2,3-dihydrofuran-5-acetate <=> 3-Oxoadipate. 2-Oxo-2,3-dihydrofuran-5-acetate + H2O <=> 3-Oxoadipate (R02991, EC 3.1.1.24). Catalysed by 3-oxoadipate enol-lactonase: pcaD (F8237_27970).

[Leucine biosynthesis, 2-oxoisovalerate => 2-oxoisocaproate (module M00432, complete in this genome)]
1) 3-Methyl-2-oxobutanoic acid + Acetyl-CoA <=> alpha-Isopropylmalate. alpha-Isopropylmalate + CoA <=> Acetyl-CoA + 3-Methyl-2-oxobutanoic acid + H2O (R01213, EC 2.3.3.13). Catalysed by 2-isopropylmalate synthase: F8237_03310, F8237_24545.
2) alpha-Isopropylmalate => (2R,3S)-3-Isopropylmalate. alpha-Isopropylmalate <=> 2-Isopropylmaleate + H2O (R03968, EC 4.2.1.33). Catalysed by 3-isopropylmalate/(R)-2-methylmalate dehydratase large subunit: leuC (F8237_16155); 3-isopropylmalate/(R)-2-methylmalate dehydratase small subunit: leuD (F8237_16130). Then: (2R,3S)-3-Isopropylmalate <=> 2-Isopropylmaleate + H2O (R04001, EC 4.2.1.33). Catalysed by 3-isopropylmalate/(R)-2-methylmalate dehydratase large subunit: leuC; 3-isopropylmalate/(R)-2-methylmalate dehydratase small subunit: leuD.
3) (2R,3S)-3-Isopropylmalate <=> 4-Methyl-2-oxopentanoate. (2R,3S)-3-Isopropylmalate + NAD+ <=> (2S)-2-Isopropyl-3-oxosuccinate + NADH + H+ (R04426, EC 1.1.1.85). Catalysed by 3-isopropylmalate dehydrogenase: F8237_06070, F8237_06245, leuB (F8237_16070). Then: 4-Methyl-2-oxopentanoate + CO2 <=> (2S)-2-Isopropyl-3-oxosuccinate (R01652). Non-enzymatic.

[Fatty acid biosynthesis, initiation (module M00082, complete in this genome)]
1) Acetyl-CoA <=> Malonyl-CoA. ATP + Acetyl-CoA + HCO3- <=> ADP + Orthophosphate + Malonyl-CoA (R00742, EC 6.4.1.2). Catalysed by acetyl-CoA carboxylase, biotin carboxylase subunit: accC (F8237_00310); acetyl-CoA carboxylase carboxyl transferase subunit alpha: F8237_17330; acetyl-CoA carboxylase carboxyl transferase subunit beta: F8237_14865; acetyl-CoA carboxylase biotin carboxyl carrier protein: F8237_00305.
2) Malonyl-CoA <=> Malonyl-[acyl-carrier protein]. Malonyl-CoA + Acyl-carrier protein <=> CoA + Malonyl-[acyl-carrier protein] (R01626, EC 2.3.1.39). Catalysed by [acyl-carrier-protein] S-malonyltransferase: fabD (F8237_01195).
3) From the substrate of step 1: Acetyl-CoA <=> Acetyl-[acyl-carrier protein]. Reaction R01624. No gene is listed for this step.
4) Acetyl-[acyl-carrier protein] + Malonyl-[acyl-carrier protein] <=> Acetoacetyl-[acp]. Reaction R04355 (fabB, fabF, F8237_03200), as in step 1 of module M00083.
Alternative to steps 3-4: Acetyl-CoA + Malonyl-[acyl-carrier protein] <=> Acetoacetyl-[acp]. Acetyl-CoA + Malonyl-[acyl-carrier protein] <=> Acetoacetyl-[acp] + CoA + CO2 (R10707, EC 2.3.1.180). Catalysed by 3-oxoacyl-[acyl-carrier-protein] synthase III: F8237_30785.

[Lipoic acid biosynthesis, plants and bacteria, octanoyl-ACP => dihydrolipoyl-E2/H (module M00881, complete in this genome)]
1) Octanoyl-[acp] <=> [Lipoyl-carrier protein E2]-N6-octanoyl-L-lysine. Octanoyl-[acp] + Lipoyl-carrier protein E2 <=> [Lipoyl-carrier protein E2]-N6-octanoyl-L-lysine + Acyl-carrier protein (R12427, EC 2.3.1.181). Catalysed by lipoyl(octanoyl) transferase: lipB (F8237_30020).
2) [Lipoyl-carrier protein E2]-N6-octanoyl-L-lysine <=> Enzyme N6-(dihydrolipoyl)lysine. [Lipoyl-carrier protein E2]-N6-octanoyl-L-lysine + [Fe-S] cluster scaffold protein carrying a [4Fe-4S]2+ cluster + 2 S-Adenosyl-L-methionine + 2 Reduced [2Fe-2S] ferredoxin + 8 H+ <=> Enzyme N6-(dihydrolipoyl)lysine + [Fe-S] cluster scaffold protein + 2 Hydrogen sulfide + 4 Fe2+ + 2 L-Methionine + 2 5'-Deoxyadenosine + 2 Oxidized [2Fe-2S] ferredoxin (R12423, EC 2.8.1.8). Catalysed by lipoyl synthase: lipA (F8237_33600).
3) From the substrate of step 1: Octanoyl-[acp] <=> [Glycine cleavage system H]-N6-octanoyl-L-lysine. Octanoyl-[acp] + Glycine cleavage system H <=> [Glycine cleavage system H]-N6-octanoyl-L-lysine + Acyl-carrier protein (R12428, EC 2.3.1.181). Catalysed by lipoyl(octanoyl) transferase: lipB.
4) [Glycine cleavage system H]-N6-octanoyl-L-lysine <=> Dihydrolipoylprotein. [Glycine cleavage system H]-N6-octanoyl-L-lysine + [Fe-S] cluster scaffold protein carrying a [4Fe-4S]2+ cluster + 2 S-Adenosyl-L-methionine + 2 Reduced [2Fe-2S] ferredoxin + 8 H+ <=> Dihydrolipoylprotein + [Fe-S] cluster scaffold protein + 2 Hydrogen sulfide + 4 Fe2+ + 2 L-Methionine + 2 5'-Deoxyadenosine + 2 Oxidized [2Fe-2S] ferredoxin (R12424, EC 2.8.1.8). Catalysed by lipoyl synthase: lipA.

[Guanine ribonucleotide degradation, GMP => Urate (module M00959, complete in this genome)]
1) GMP <=> Guanosine. GMP + H2O <=> Guanosine + Orthophosphate (R01227, EC 3.1.3.5). Catalysed by 5'-nucleotidase: F8237_06565; 5'/3'-nucleotidase: surE.
2) Guanosine <=> Guanine. Guanosine + Orthophosphate <=> Guanine + alpha-D-Ribose 1-phosphate (R02147, EC 2.4.2.1). Catalysed by purine-nucleoside/S-methyl-5'-thioadenosine phosphorylase / adenosine deaminase: pgeF.
3) Guanine <=> Xanthine. Guanine + H2O <=> Xanthine + Ammonia (R01676, EC 3.5.4.3). Catalysed by guanine deaminase: guaD (F8237_02770).
4) Xanthine <=> Urate. Reaction R02103 (F8237_08675, F8237_08680, F8237_08685), as in step 7 of module M00958.
